One subsystem of B_fragilis_HM_710 (behzadk/ParaGEM), a genome-scale metabolic model of an organism or community that the file does not name: 116 reactions and 49 genes.
The model file names no subsystems; reactions are grouped by the subsystem or pathway that their identifiers have in BiGG, VMH, KEGG or MetaCyc, so a group may be only a fragment of its pathway.

reaction | equation | compartment | EC | gene rule | PMID
3-oxoacyl-[acyl-carrier-protein] reductase (n-C4:0) | Acetoacetyl-ACP + H+ + NADPH <-> (3R)-3-Hydroxyacyl-[acyl-carrier protein] + NADP+ | cytosol | 1.1.1.100 | EIY88775_1 or EIY90899_1 or EIY93168_1 or EIY97623_1 or EIY97728_1 or EIZ00097_1 | -
3-hydroxyacyl-[acyl-carrier-protein] dehydratase (n-C4:0) | (3R)-3-Hydroxyacyl-[acyl-carrier protein] -> But-2-enoyl-[acyl-carrier protein] + H2O | cytosol | 4.2.1.58 | - | -
Enoyl-[acyl-carrier-protein] reductase (NADH) (n-C4:0) | But-2-enoyl-[acyl-carrier protein] + H+ + NADH -> Butyryl-ACP (n-C4:0ACP) + NAD+ | cytosol | 2.3.1.- | EIY97662_1 or EIY99679_1 | -
3-oxoacyl-[acyl-carrier-protein] synthase (n-C6:0) | Butyryl-ACP (n-C4:0ACP) + H+ + Malonyl-[acyl-carrier protein] -> 3-Oxohexanoyl-[acyl-carrier protein] + Acyl carrier protein + CO2 | cytosol | 2.3.1.86 | EIY89218_1 or EIY91020_1 or EIZ00140_1 | -
3-oxoacyl-[acyl-carrier-protein] reductase (n-C6:0) | 3-Oxohexanoyl-[acyl-carrier protein] + H+ + NADPH <-> (R)-3-Hydroxyhexanoyl-[acyl-carrier protein] + NADP+ | cytosol | 2.3.1.86 | EIY88775_1 or EIY90899_1 or EIY93168_1 or EIY97623_1 or EIY97728_1 or EIZ00097_1 | -
3-hydroxyacyl-[acyl-carrier-protein] dehydratase (n-C6:0) | (R)-3-Hydroxyhexanoyl-[acyl-carrier protein] -> H2O + Trans-Hex-2-enoyl-[acyl-carrier protein] | cytosol | 4.2.1.59 | - | -
Enoyl-[acyl-carrier-protein] reductase (NADH) (n-C6:0) | H+ + NADH + Trans-Hex-2-enoyl-[acyl-carrier protein] -> Hexanoyl-ACP (n-C6:0ACP) + NAD+ | cytosol | 2.3.1.- | EIY97662_1 or EIY99679_1 | -
3-oxoacyl-[acyl-carrier-protein] synthase (n-C8:0) | H+ + Hexanoyl-ACP (n-C6:0ACP) + Malonyl-[acyl-carrier protein] -> 3-Oxooctanoyl-[acyl-carrier protein] + Acyl carrier protein + CO2 | cytosol | 2.3.1.86 | EIY89218_1 or EIY91020_1 or EIZ00140_1 | -
3-oxoacyl-[acyl-carrier-protein] reductase (n-C8:0) | 3-Oxooctanoyl-[acyl-carrier protein] + H+ + NADPH <-> (R)-3-Hydroxyoctanoyl-[acyl-carrier protein] + NADP+ | cytosol | 2.3.1.86 | EIY88775_1 or EIY90899_1 or EIY93168_1 or EIY97623_1 or EIY97728_1 or EIZ00097_1 | -
3-hydroxyacyl-[acyl-carrier-protein] dehydratase (n-C8:0) | (R)-3-Hydroxyoctanoyl-[acyl-carrier protein] -> H2O + Trans-Oct-2-enoyl-[acyl-carrier protein] | cytosol | 4.2.1.59 | - | -
Enoyl-[acyl-carrier-protein] reductase (NADH) (n-C8:0) | H+ + NADH + Trans-Oct-2-enoyl-[acyl-carrier protein] -> NAD+ + Octanoyl-ACP (n-C8:0ACP) | cytosol | 2.3.1.- | EIY97662_1 or EIY99679_1 | -
3-oxoacyl-[acyl-carrier-protein] synthase (n-C10:0) | H+ + Malonyl-[acyl-carrier protein] + Octanoyl-ACP (n-C8:0ACP) -> 3-Oxodecanoyl-[acyl-carrier protein] + Acyl carrier protein + CO2 | cytosol | 2.3.1.86 | EIY89218_1 or EIY91020_1 or EIZ00140_1 | -
3-oxoacyl-[acyl-carrier-protein] reductase (n-C10:0) | 3-Oxodecanoyl-[acyl-carrier protein] + H+ + NADPH <-> (R)-3-Hydroxydecanoyl-[acyl-carrier protein] + NADP+ | cytosol | 2.3.1.86 | EIY88775_1 or EIY90899_1 or EIY93168_1 or EIY97623_1 or EIY97728_1 or EIZ00097_1 | -
3-hydroxyacyl-[acyl-carrier-protein] dehydratase (n-C10:0) | (R)-3-Hydroxydecanoyl-[acyl-carrier protein] -> H2O + Trans-Dec-2-enoyl-[acyl-carrier protein] | cytosol | 4.2.1.59 | - | -
Enoyl-[acyl-carrier-protein] reductase (NADH) (n-C10:0) | H+ + NADH + Trans-Dec-2-enoyl-[acyl-carrier protein] -> Decanoyl-ACP (n-C10:0ACP) + NAD+ | cytosol | 2.3.1.- | EIY97662_1 or EIY99679_1 | -
3-oxoacyl-[acyl-carrier-protein] synthase (n-C12:0) | Decanoyl-ACP (n-C10:0ACP) + H+ + Malonyl-[acyl-carrier protein] -> 3-Oxododecanoyl-[acyl-carrier protein] + Acyl carrier protein + CO2 | cytosol | 2.3.1.86 | EIY89218_1 or EIY91020_1 or EIZ00140_1 | -
3-oxoacyl-[acyl-carrier-protein] reductase (n-C12:0) | 3-Oxododecanoyl-[acyl-carrier protein] + H+ + NADPH <-> (R)-3-Hydroxydodecanoyl-[acyl-carrier protein] + NADP+ | cytosol | 2.3.1.86 | EIY88775_1 or EIY90899_1 or EIY93168_1 or EIY97623_1 or EIY97728_1 or EIZ00097_1 | -
3-hydroxyacyl-[acyl-carrier-protein] dehydratase (n-C12:0) | (R)-3-Hydroxydodecanoyl-[acyl-carrier protein] -> H2O + Trans-Dodec-2-enoyl-[acyl-carrier protein] | cytosol | 4.2.1.59 | - | -
Enoyl-[acyl-carrier-protein] reductase (NADH) (n-C12:0) | H+ + NADH + Trans-Dodec-2-enoyl-[acyl-carrier protein] -> Dodecanoyl-ACP (n-C12:0ACP) + NAD+ | cytosol | 2.3.1.- | EIY97662_1 or EIY99679_1 | -
3-oxoacyl-[acyl-carrier-protein] synthase (n-C14:0) | Dodecanoyl-ACP (n-C12:0ACP) + H+ + Malonyl-[acyl-carrier protein] -> 3-Oxotetradecanoyl-[acyl-carrier protein] + Acyl carrier protein + CO2 | cytosol | 2.3.1.86 | EIY89218_1 or EIY91020_1 or EIZ00140_1 | -
3-oxoacyl-[acyl-carrier-protein] reductase (n-C14:0) | 3-Oxotetradecanoyl-[acyl-carrier protein] + H+ + NADPH <-> (R)-3-Hydroxytetradecanoyl-[acyl-carrier protein] + NADP+ | cytosol | 2.3.1.86 | EIY88775_1 or EIY90899_1 or EIY93168_1 or EIY97623_1 or EIY97728_1 or EIZ00097_1 | -
3-hydroxyacyl-[acyl-carrier-protein] dehydratase (n-C14:0) | (R)-3-Hydroxytetradecanoyl-[acyl-carrier protein] -> H2O + Trans-Tetradec-2-enoyl-[acyl-carrier protein] | cytosol | 4.2.1.59 | - | -
Enoyl-[acyl-carrier-protein] reductase (NADH) (n-C14:0) | H+ + NADH + Trans-Tetradec-2-enoyl-[acyl-carrier protein] -> Myristoyl-ACP (n-C14:0ACP) + NAD+ | cytosol | 2.3.1.- | EIY97662_1 or EIY99679_1 | -
3-oxoacyl-[acyl-carrier-protein] synthase (n-C16:0) | H+ + Malonyl-[acyl-carrier protein] + Myristoyl-ACP (n-C14:0ACP) -> 3-Oxohexadecanoyl-[acyl-carrier protein] + Acyl carrier protein + CO2 | cytosol | 2.3.1.86 | EIY89218_1 or EIY91020_1 or EIZ00140_1 | -
3-oxoacyl-[acyl-carrier-protein] reductase (n-C16:0) | 3-Oxohexadecanoyl-[acyl-carrier protein] + H+ + NADPH <-> R-3-hydroxypalmitoyl-[acyl-carrier protein] + NADP+ | cytosol | 2.3.1.86 | EIY88775_1 or EIY90899_1 or EIY93168_1 or EIY97623_1 or EIY97728_1 or EIZ00097_1 | -
3-hydroxyacyl-[acyl-carrier-protein] dehydratase (n-C16:0) | R-3-hydroxypalmitoyl-[acyl-carrier protein] -> H2O + Trans-Hexadec-2-enoyl-[acyl-carrier protein] | cytosol | 4.2.1.59 | - | -
Enoyl-[acyl-carrier-protein] reductase (NADH) (n-C16:0) | H+ + NADH + Trans-Hexadec-2-enoyl-[acyl-carrier protein] -> NAD+ + Palmitoyl-ACP (n-C16:0ACP) | cytosol | 1.3.1.9 | EIY97662_1 or EIY99679_1 | -
3-oxoacyl-[acyl-carrier-protein] synthase (n-C18:0) | H+ + Malonyl-[acyl-carrier protein] + Palmitoyl-ACP (n-C16:0ACP) -> 3-Oxooctadecanoyl-[acyl-carrier protein] + Acyl carrier protein + CO2 | cytosol | 2.3.1.41 | EIY89218_1 or EIY91020_1 or EIZ00140_1 | -
3-oxoacyl-[acyl-carrier-protein] reductase (n-C18:0) | 3-Oxooctadecanoyl-[acyl-carrier protein] + H+ + NADPH <-> (R)-3-Hydroxyoctadecanoyl-[acyl-carrier protein] + NADP+ | cytosol | 1.1.1.100 | EIY88775_1 or EIY90899_1 or EIY93168_1 or EIY97623_1 or EIY97728_1 or EIZ00097_1 | -
3-hydroxyacyl-[acyl-carrier-protein] dehydratase (n-C18:0) | (R)-3-Hydroxyoctadecanoyl-[acyl-carrier protein] -> H2O + Trans-octadec-2-enoyl-[acyl-carrier protein] | cytosol | 4.2.1.61 | - | -
Enoyl-[acyl-carrier-protein] reductase (NADH) (n-C18:0) | H+ + NADH + Trans-octadec-2-enoyl-[acyl-carrier protein] -> NAD+ + Octadecanoyl-ACP (n-C18:0ACP) | cytosol | 1.3.1.9 | EIY97662_1 or EIY99679_1 | -
Enoyl-[acyl-carrier-protein] reductase (NADPH) (n-C18:0) | H+ + NADPH + Trans-octadec-2-enoyl-[acyl-carrier protein] -> NADP+ + Octadecanoyl-ACP (n-C18:0ACP) | cytosol | 1.3.1.10 | EIY99679_1 | -
Acyl-[acyl-carrier-protein] synthetase (n-C14:0) | Acyl carrier protein + ATP + Tetradecanoate (n-C14:0) -> AMP + Myristoyl-ACP (n-C14:0ACP) + Diphosphate | cytosol | 6.2.1.20 | EIY96360_1 | -
Acyl-[acyl-carrier-protein] synthetase  (n-C14:1) | Acyl carrier protein + ATP + Tetradecenoate (n-C14:1) -> AMP + Diphosphate + Cis-tetradec-7-enoyl-[acyl-carrier protein] (n-C14:1) | cytosol | 6.2.1.20 | EIY96360_1 | -
3-oxoacyl-[acyl-carrier-protein] synthase (n-C16:1) | H+ + Malonyl-[acyl-carrier protein] + Cis-tetradec-7-enoyl-[acyl-carrier protein] (n-C14:1) -> 3-oxo-cis-palm-9-eoyl-[acyl-carrier protein] + Acyl carrier protein + CO2 | cytosol | 2.3.1.41 | EIY89218_1 or EIY91020_1 or EIZ00140_1 | -
3-oxoacyl-[acyl-carrier-protein] reductase (n-C16:1) | 3-oxo-cis-palm-9-eoyl-[acyl-carrier protein] + H+ + NADPH -> (R)-3-hydroxy-cis-palm-9-eoyl-[acyl-carrier protein] + NADP+ | cytosol | 1.1.1.100 | EIY88775_1 or EIY90899_1 or EIY93168_1 or EIY97623_1 or EIY97728_1 or EIZ00097_1 | -
3-hydroxyacyl-[acyl-carrier-protein] dehydratase (n-C16:1) | (R)-3-hydroxy-cis-palm-9-eoyl-[acyl-carrier protein] -> H2O + Trans-3-cis-9-palmitoleoyl-[acyl-carrier protein] | cytosol | 4.2.1.61 | - | -
Enoyl-[acyl-carrier-protein] reductase (NADH) (n-C16:1) | H+ + NADH + Trans-3-cis-9-palmitoleoyl-[acyl-carrier protein] -> Cis-hexadec-9-enoyl-[acyl-carrier protein] (n-C16:1) + NAD+ | cytosol | 1.3.1.9 | EIY97662_1 or EIY99679_1 | -
3-oxoacyl-[acyl-carrier-protein] synthase (n-C18:1) | H+ + Cis-hexadec-9-enoyl-[acyl-carrier protein] (n-C16:1) + Malonyl-[acyl-carrier protein] -> 3-oxo-cis-vacc-11-enoyl-[acyl-carrier protein] + Acyl carrier protein + CO2 | cytosol | 2.3.1.179 | EIY89218_1 or EIY91020_1 or EIZ00140_1 | -
3-oxoacyl-[acyl-carrier-protein] reductase (n-C18:1) | 3-oxo-cis-vacc-11-enoyl-[acyl-carrier protein] + H+ + NADPH -> (R)-3-hydroxy-cis-vacc-11-enoyl-[acyl-carrier protein] + NADP+ | cytosol | 1.1.1.100 | EIY88775_1 or EIY90899_1 or EIY93168_1 or EIY97623_1 or EIY97728_1 or EIZ00097_1 | -
3-hydroxyacyl-[acyl-carrier-protein] dehydratase (n-C18:1) | (R)-3-hydroxy-cis-vacc-11-enoyl-[acyl-carrier protein] -> H2O + Trans-3-cis-11-vacceoyl-[acyl-carrier protein] | cytosol | 4.2.1.61 | - | -
Enoyl-[acyl-carrier-protein] reductase (NADH) (n-C18:1) | H+ + NADH + Trans-3-cis-11-vacceoyl-[acyl-carrier protein] -> NAD+ + Cis-octadec-11-enoyl-[acyl-carrier protein] (n-C18:1) | cytosol | 1.3.1.9 | EIY97662_1 or EIY99679_1 | -
Enoyl-[acyl-carrier-protein] reductase (NADPH) (n-C18:1) | H+ + NADPH + Trans-3-cis-11-vacceoyl-[acyl-carrier protein] -> NADP+ + Cis-octadec-11-enoyl-[acyl-carrier protein] (n-C18:1) | cytosol | 1.3.1.10 | EIY99679_1 | -
Acyl-[acyl-carrier-protein] synthetase  (n-C16:0) | Acyl carrier protein + ATP + Hexadecanoate (n-C16:0) -> AMP + Palmitoyl-ACP (n-C16:0ACP) + Diphosphate | cytosol | 6.2.1.20 | EIY96360_1 | -
Acyl-[acyl-carrier-protein] synthetase  (n-C16:1) | Acyl carrier protein + ATP + Hexadecenoate (n-C16:1) -> AMP + Cis-hexadec-9-enoyl-[acyl-carrier protein] (n-C16:1) + Diphosphate | cytosol | - | EIY96360_1 | -
Acyl-[acyl-carrier-protein] synthetase  (n-C18:1) | Acyl carrier protein + ATP + Octadecenoate (n-C18:1) -> AMP + Cis-octadec-11-enoyl-[acyl-carrier protein] (n-C18:1) + Diphosphate | cytosol | - | EIY96360_1 | -
Acyl-[acyl-carrier-protein] synthetase  (n-C18:0) | Acyl carrier protein + ATP + Octadecanoate (n-C18:0) -> AMP + Octadecanoyl-ACP (n-C18:0ACP) + Diphosphate | cytosol | 6.2.1.20 | EIY96360_1 | -
Acyl-[acyl-carrier-protein] synthetase  (n-C12:0) | Acyl carrier protein + ATP + Dodecanoate (n-C12:0) -> AMP + Dodecanoyl-ACP (n-C12:0ACP) + Diphosphate | cytosol | 6.2.1. | EIY96360_1 | -
Acyl-[acyl-carrier-protein] synthetase  (n-C10:0) | Acyl carrier protein + ATP + Decanoate (n-C10:0) -> AMP + Decanoyl-ACP (n-C10:0ACP) + Diphosphate | cytosol | 6.2.1.20 | EIY96360_1 | -
Fatty-acyl-ACP hydrolase | Decanoyl-ACP (n-C10:0ACP) + H2O -> Acyl carrier protein + Decanoate (n-C10:0) + H+ | cytosol | 3.1.2.21 | - | -
Acyl-[acyl-carrier-protein] synthetase  (n-C8:0) | Acyl carrier protein + ATP + Octanoate (n-C8:0) -> AMP + Octanoyl-ACP (n-C8:0ACP) + Diphosphate | cytosol | 6.2.1. | EIY96360_1 | -
Enoyl-[acyl-carrier-protein] reductase (NADPH) (n-C16:1) | H+ + NADPH + Trans-3-cis-9-palmitoleoyl-[acyl-carrier protein] -> Cis-hexadec-9-enoyl-[acyl-carrier protein] (n-C16:1) + NADP+ | cytosol | 1.3.1.10 | EIY99679_1 | -
Enoyl-[acyl-carrier-protein] reductase (NADPH) (n-C16:0) | H+ + NADPH + Trans-Hexadec-2-enoyl-[acyl-carrier protein] -> NADP+ + Palmitoyl-ACP (n-C16:0ACP) | cytosol | 1.3.1.10 | EIY99679_1 | -
Enoyl-[acyl-carrier-protein] reductase (NADPH) (n-C14:0) | H+ + NADPH + Trans-Tetradec-2-enoyl-[acyl-carrier protein] -> Myristoyl-ACP (n-C14:0ACP) + NADP+ | cytosol | 2.3.1.86 | EIY99679_1 | -
Enoyl-[acyl-carrier-protein] reductase (NADPH) (n-C12:0) | H+ + NADPH + Trans-Dodec-2-enoyl-[acyl-carrier protein] -> Dodecanoyl-ACP (n-C12:0ACP) + NADP+ | cytosol | 2.3.1.86 | EIY99679_1 | -
Enoyl-[acyl-carrier-protein] reductase (NADPH) (n-C10:0) | H+ + NADPH + Trans-Dec-2-enoyl-[acyl-carrier protein] -> Decanoyl-ACP (n-C10:0ACP) + NADP+ | cytosol | 2.3.1.86 | EIY99679_1 | -
Trans-2-decenoyl-ACP isomerase | Trans-Dec-2-enoyl-[acyl-carrier protein] <-> Cis-dec-3-enoyl-[acyl-carrier protein] (n-C10:1) | cytosol | - | - | -
3-oxoacyl-[acyl-carrier-protein] synthase (n-C12:1) | Cis-dec-3-enoyl-[acyl-carrier protein] (n-C10:1) + H+ + Malonyl-[acyl-carrier protein] -> 3-oxo-cis-dodec-5-enoyl-[acyl-carrier protein] + Acyl carrier protein + CO2 | cytosol | 2.3.1.41 | EIY89218_1 or EIY91020_1 or EIZ00140_1 | -
3-oxoacyl-[acyl-carrier-protein] reductase (n-C12:1) | 3-oxo-cis-dodec-5-enoyl-[acyl-carrier protein] + H+ + NADPH -> (R)-3-hydroxy-cis-dodec-5-enoyl-[acyl-carrier protein] + NADP+ | cytosol | 1.1.1.100 | EIY88775_1 or EIY90899_1 or EIY93168_1 or EIY97623_1 or EIY97728_1 or EIZ00097_1 | -
3-hydroxyacyl-[acyl-carrier-protein] dehydratase (n-C12:1) | (R)-3-hydroxy-cis-dodec-5-enoyl-[acyl-carrier protein] -> H2O + Trans-3-cis-5-dodecenoyl-[acyl-carrier protein] | cytosol | 4.2.1.61 | - | -
Enoyl-[acyl-carrier-protein] reductase (NADH) (n-C12:1) | H+ + NADH + Trans-3-cis-5-dodecenoyl-[acyl-carrier protein] -> Cis-dodec-5-enoyl-[acyl-carrier protein] (n-C12:1) + NAD+ | cytosol | 1.3.1.9 | EIY97662_1 or EIY99679_1 | -
3-oxoacyl-[acyl-carrier-protein] synthase (n-C14:1) | Cis-dodec-5-enoyl-[acyl-carrier protein] (n-C12:1) + H+ + Malonyl-[acyl-carrier protein] -> 3-oxo-cis-myristol-7-eoyl-[acyl-carrier protein] + Acyl carrier protein + CO2 | cytosol | 2.3.1.41 | EIY89218_1 or EIY91020_1 or EIZ00140_1 | -
3-oxoacyl-[acyl-carrier-protein] reductase (n-C14:1) | 3-oxo-cis-myristol-7-eoyl-[acyl-carrier protein] + H+ + NADPH -> (R)-3-hydroxy-cis-myristol-7-eoyl-[acyl-carrier protein] + NADP+ | cytosol | 1.1.1.100 | EIY88775_1 or EIY90899_1 or EIY93168_1 or EIY97623_1 or EIY97728_1 or EIZ00097_1 | -
3-hydroxyacyl-[acyl-carrier-protein] dehydratase (n-C14:1) | (R)-3-hydroxy-cis-myristol-7-eoyl-[acyl-carrier protein] -> H2O + Trans-3-cis-7-myristoleoyl-[acyl-carrier protein] | cytosol | 4.2.1.61 | - | -
Enoyl-[acyl-carrier-protein] reductase (NADH) (n-C14:1) | H+ + NADH + Trans-3-cis-7-myristoleoyl-[acyl-carrier protein] -> NAD+ + Cis-tetradec-7-enoyl-[acyl-carrier protein] (n-C14:1) | cytosol | 1.3.1.9 | EIY97662_1 or EIY99679_1 | -
Enoyl-[acyl-carrier-protein] reductase (NADPH) (n-C14:1) | H+ + NADPH + Trans-3-cis-7-myristoleoyl-[acyl-carrier protein] -> NADP+ + Cis-tetradec-7-enoyl-[acyl-carrier protein] (n-C14:1) | cytosol | 1.3.1.10 | EIY99679_1 | -
Enoyl-[acyl-carrier-protein] reductase (NADPH) (n-C12:1) | H+ + NADPH + Trans-3-cis-5-dodecenoyl-[acyl-carrier protein] -> Cis-dodec-5-enoyl-[acyl-carrier protein] (n-C12:1) + NADP+ | cytosol | 1.3.1.10 | EIY99679_1 | -
Enoyl-[acyl-carrier-protein] reductase (NADPH) (n-C8:0) | H+ + NADPH + Trans-Oct-2-enoyl-[acyl-carrier protein] -> NADP+ + Octanoyl-ACP (n-C8:0ACP) | cytosol | 2.3.1.86 | EIY99679_1 | -
Enoyl-[acyl-carrier-protein] reductase (NADPH) (n-C6:0) | H+ + NADPH + Trans-Hex-2-enoyl-[acyl-carrier protein] -> Hexanoyl-ACP (n-C6:0ACP) + NADP+ | cytosol | 2.3.1.86 | EIY99679_1 | -
Enoyl-[acyl-carrier-protein] reductase (NADPH) (n-C4:0) | But-2-enoyl-[acyl-carrier protein] + H+ + NADPH -> Butyryl-ACP (n-C4:0ACP) + NADP+ | cytosol | 2.3.1.86 | EIY99679_1 | -
D-alanine-D-alanine ligase (reversible) | 2 D-Alanine + ATP <-> ADP + D-Alanyl-D-alanine + H+ + Phosphate | cytosol | 6.3.2.4 | EIY99230_1 | -
UDP-N-acetylmuramoyl-L-alanyl-D-glutamyl-meso-2,6-diaminopimeloyl-D-alanyl-D-alanine synthetase | D-Alanyl-D-alanine + ATP + UDP-N-acetylmuramoyl-L-alanyl-D-gamma-glutamyl-meso-2,6-diaminopimelate -> ADP + H+ + Phosphate + UDP-N-acetylmuramoyl-L-alanyl-D-glutamyl-meso-2,6-diaminopimeloyl-D-alanyl-D-alanine | cytosol | 6.3.2.10 | EIY99191_1 | -
Phospho-N-acetylmuramoyl-pentapeptide-transferase (meso-2,6-diaminopimelate) | Undecaprenyl phosphate + UDP-N-acetylmuramoyl-L-alanyl-D-glutamyl-meso-2,6-diaminopimeloyl-D-alanyl-D-alanine -> Undecaprenyl-diphospho-N-acetylmuramoyl-L-alanyl-D-glutamyl-meso-2,6-diaminopimeloyl-D-alanyl-D-alanine + UMP | cytosol | 2.7.8.13 | EIZ00215_1 | -
UDP-N-acetylglucosamine-N-acetylmuramyl-(pentapeptide)pyrophosphoryl-undecaprenol N-acetylglucosamine transferase | UDP-N-acetyl-D-glucosamine + Undecaprenyl-diphospho-N-acetylmuramoyl-L-alanyl-D-glutamyl-meso-2,6-diaminopimeloyl-D-alanyl-D-alanine -> H+ + Undecaprenyl-diphospho-N-acetylmuramoyl-(N-acetylglucosamine)-L-ala-D-glu-meso-2,6-diaminopimeloyl-D-ala-D-ala + UDP | cytosol | 2.4.1.227 | EIZ00212_1 | -
Fatty-acid-CoA ligase (decanoate transport via vectoral Co-A coupling) | ATP [cytosol] + CoA [cytosol] + Decanoate (n-C10:0) [periplasm] + H+ [periplasm] -> AMP [cytosol] + Decanoyl-CoA (n-C10:0CoA) [cytosol] + H+ [cytosol] + Diphosphate [cytosol] | several | - | EIY90149_1 or EIY96360_1 | -
Fatty-acid-CoA ligase (dodecanoate transport via vectoral Co-A coupling) | ATP [cytosol] + CoA [cytosol] + Dodecanoate (n-C12:0) [periplasm] + H+ [periplasm] -> AMP [cytosol] + Dodecanoyl-CoA (n-C12:0CoA) [cytosol] + H+ [cytosol] + Diphosphate [cytosol] | several | - | EIY90149_1 or EIY96360_1 | -
Fatty-acid-CoA thioesterase (dodecanoate) | Dodecanoyl-CoA (n-C12:0CoA) + H2O -> CoA + Dodecanoate (n-C12:0) + H+ | cytosol | 3.1.2.2 | - | -
Fatty-acid-CoA ligase (tetradecanoate transport via vectoral Co-A coupling) | ATP [cytosol] + CoA [cytosol] + H+ [periplasm] + Tetradecanoate (n-C14:0) [periplasm] -> AMP [cytosol] + H+ [cytosol] + Diphosphate [cytosol] + Tetradecanoyl-CoA (n-C14:0CoA) [cytosol] | several | - | EIY90149_1 or EIY96360_1 | -
Fatty-acid-CoA thioesterase (tetradecanoate) | H2O + Tetradecanoyl-CoA (n-C14:0CoA) -> CoA + H+ + Tetradecanoate (n-C14:0) | cytosol | 3.1.2.2 | - | -
Fatty-acid-CoA ligase (tetradecenoate transport via vectoral Co-A coupling) | ATP [cytosol] + CoA [cytosol] + H+ [periplasm] + Tetradecenoate (n-C14:1) [periplasm] -> AMP [cytosol] + H+ [cytosol] + Diphosphate [cytosol] + Tetradecenoyl-CoA (n-C14:1CoA) [cytosol] | several | - | EIY90149_1 or EIY96360_1 | -
Fatty-acid-CoA thioesterase (tetradecenoate) | H2O + Tetradecenoyl-CoA (n-C14:1CoA) -> CoA + H+ + Tetradecenoate (n-C14:1) | cytosol | - | - | -
Fatty-acid-CoA ligase (hexadecanoate transport via vectoral Co-A coupling) | ATP [cytosol] + CoA [cytosol] + H+ [periplasm] + Hexadecanoate (n-C16:0) [periplasm] -> AMP [cytosol] + H+ [cytosol] + Palmitoyl-CoA (n-C16:0CoA) [cytosol] + Diphosphate [cytosol] | several | - | EIY90149_1 or EIY96360_1 | -
Fatty-acid-CoA thioesterase (hexadecanoate) | H2O + Palmitoyl-CoA (n-C16:0CoA) -> CoA + H+ + Hexadecanoate (n-C16:0) | cytosol | 3.1.2.22 | - | -
Fatty-acid-CoA ligase (hexadecenoate transport via vectoral Co-A coupling) | ATP [cytosol] + CoA [cytosol] + H+ [periplasm] + Hexadecenoate (n-C16:1) [periplasm] -> AMP [cytosol] + H+ [cytosol] + Hexadecenoyl-CoA (n-C16:1CoA) [cytosol] + Diphosphate [cytosol] | several | - | EIY90149_1 or EIY96360_1 | -
Fatty-acid-CoA thioesterase (hexadecenoate) | H2O + Hexadecenoyl-CoA (n-C16:1CoA) -> CoA + H+ + Hexadecenoate (n-C16:1) | cytosol | - | - | -
Fatty-acid-CoA ligase (octadecanoate transport via vectoral Co-A coupling) | ATP [cytosol] + CoA [cytosol] + H+ [periplasm] + Octadecanoate (n-C18:0) [periplasm] -> AMP [cytosol] + H+ [cytosol] + Diphosphate [cytosol] + Stearoyl-CoA (n-C18:0CoA) [cytosol] | several | - | EIY90149_1 or EIY96360_1 | -
Fatty-acid-CoA thioesterase (octadecanoate) | H2O + Stearoyl-CoA (n-C18:0CoA) -> CoA + H+ + Octadecanoate (n-C18:0) | cytosol | 3.1.2.2 | - | -
Fatty-acid-CoA ligase (octadecenoate transport via vectoral Co-A coupling) | ATP [cytosol] + CoA [cytosol] + H+ [periplasm] + Octadecenoate (n-C18:1) [periplasm] -> AMP [cytosol] + H+ [cytosol] + Octadecenoyl-CoA (n-C18:1CoA) [cytosol] + Diphosphate [cytosol] | several | - | EIY90149_1 or EIY96360_1 | -
Fatty-acid-CoA thioesterase (octadecenoate) | H2O + Octadecenoyl-CoA (n-C18:1CoA) -> CoA + H+ + Octadecenoate (n-C18:1) | cytosol | - | - | -
Fatty-acid-CoA ligase (hexanoate transport via vectoral Co-A coupling) | ATP [cytosol] + CoA [cytosol] + H+ [periplasm] + Hexanoate (n-C6:0) [periplasm] -> AMP [cytosol] + H+ [cytosol] + Hexanoyl-CoA (n-C6:0CoA) [cytosol] + Diphosphate [cytosol] | several | - | EIY90149_1 or EIY96360_1 | -
Fatty-acid-CoA thioesterase (hexanoate) | H2O + Hexanoyl-CoA (n-C6:0CoA) -> CoA + H+ + Hexanoate (n-C6:0) | cytosol | - | - | -
Fatty-acid-CoA ligase (octanoate transport via vectoral Co-A coupling) | ATP [cytosol] + CoA [cytosol] + H+ [periplasm] + Octanoate (n-C8:0) [periplasm] -> AMP [cytosol] + H+ [cytosol] + Octanoyl-CoA (n-C8:0CoA) [cytosol] + Diphosphate [cytosol] | several | - | EIY90149_1 or EIY96360_1 | -
Fatty-acid-CoA thioesterase (octanoate) | H2O + Octanoyl-CoA (n-C8:0CoA) -> CoA + H+ + Octanoate (n-C8:0) | cytosol | - | - | -
Alpha-D-glucose cytidylyltransferase | CTP + D-Glucose 1-phosphate + H+ <-> Diphosphate + CDP-glucose | cytosol | 2.7.7.33 | EIY94945_1 | -
CDP glucose 4 6 dehydratase | CDP-glucose -> H2O + CDP-4-dehydro-6-deoxy-D-glucose | cytosol | 4.2.1.45 | - | -
CDP 4 dehydro 6 deoxyglucose reductase | H+ + NADH + CDP-4-dehydro-6-deoxy-D-glucose -> H2O + NAD+ + CDP-4-dehydro-3-6-dideoxy-D-glucose | cytosol | - | - | -
CDP abequose synthase | H+ + NADH + CDP-4-dehydro-3-6-dideoxy-D-glucose -> NAD+ + CDP-abequose | cytosol | - | - | -
Glucose-1-phosphate thymidylyltransferase | DTTP + D-Glucose 1-phosphate + H+ -> DTDPglucose + Diphosphate | cytosol | 2.7.7.24 | EIY94178_1 or EIY94945_1 or EIY94948_1 or EIY97712_1 or EIY99517_1 or EIY99792_1 | -
DTDPglucose 4,6-dehydratase | DTDPglucose -> DTDP-4-dehydro-6-deoxy-D-glucose + H2O | cytosol | 4.2.1.46 | EIY94177_1 or EIY94944_1 or EIY97877_1 or EIY99520_1 | -
DTDP-4-dehydrorhamnose 3,5-epimerase | DTDP-4-dehydro-6-deoxy-D-glucose -> DTDP-4-dehydro-6-deoxy-L-mannose | cytosol | 5.1.3.13 | EIY94947_1 or EIY96577_1 or EIY99518_1 | -
DTDP-4-dehydrorhamnose reductase | DTDP-4-dehydro-6-deoxy-L-mannose + H+ + NADPH -> DTDP-L-rhamnose + NADP+ | cytosol | 1.1.1.133 | EIY98451_1 or EIY99519_1 | -
Glutamine-fructose-6-phosphate transaminase | D-Fructose 6-phosphate + L-Glutamine -> D-Glucosamine 6-phosphate + L-Glutamate | cytosol | 2.6.1.16 | EIY94654_1 | -
Phosphoglucosamine mutase | D-Glucosamine 1-phosphate <-> D-Glucosamine 6-phosphate | cytosol | 5.4.2.10 | - | -
Glutamate racemase | D-Glutamate <-> L-Glutamate | cytosol | 5.1.1.3 | EIY99240_1 | -
Mannose-1-phosphate guanylyltransferase (GDP) | GDP + H+ + D-Mannose 1-phosphate -> GDP-D-mannose + Phosphate | cytosol | 2.7.7.22 | EIY89304_1 or EIY92624_1 or EIY93171_1 or EIY97625_1 | -
GDP-mannose mannosyl hydrolase | GDP-D-mannose + H2O -> GDP + H+ + D-Mannose | cytosol | - | - | -
O-antigen Acetyl-Transferase | Acetyl-CoA + Undecaprenyl diphosphate galactose-rhamnose-mannose-abequose -> CoA + Undecaprenyl diphosphate galactose-rhamnose-mannose-abequose-acetyl | cytosol | - | - | -
Undecaprenyl-diphosphatase | H2O + Undecaprenyl diphosphate -> H+ + Phosphate + Undecaprenyl phosphate | cytosol | - | EIZ00604_1 | -
UDPglucose 6-dehydrogenase | H2O + 2 NAD+ + UDPglucose -> 3 H+ + 2 NADH + UDP-D-glucuronate | cytosol | 1.1.1.22 | EIY96578_1 or EIY97713_1 or EIY99511_1 or EIY99516_1 or EIY99521_1 | -
Glucosamine-1-phosphate N-acetyltransferase | Acetyl-CoA + D-Glucosamine 1-phosphate -> N-Acetyl-D-glucosamine 1-phosphate + CoA + H+ | cytosol | 2.3.1.157 | - | -
UDP-N-acetylglucosamine diphosphorylase | N-Acetyl-D-glucosamine 1-phosphate + H+ + UTP -> Diphosphate + UDP-N-acetyl-D-glucosamine | cytosol | 2.7.7.23 | - | -
UDP-N-acetylglucosamine 1-carboxyvinyltransferase | Phosphoenolpyruvate + UDP-N-acetyl-D-glucosamine -> Phosphate + UDP-N-acetyl-3-O-(1-carboxyvinyl)-D-glucosamine | cytosol | 2.5.1.7 | EIY94168_1 | -
UDP-N-acetylenolpyruvoylglucosamine reductase | H+ + NADPH + UDP-N-acetyl-3-O-(1-carboxyvinyl)-D-glucosamine -> NADP+ + UDP-N-acetylmuramate | cytosol | 1.3.1.98 | EIY92667_1 | -
UDP-N-acetylmuramoyl-L-alanine synthetase | L-Alanine + ATP + UDP-N-acetylmuramate -> ADP + H+ + Phosphate + UDP-N-acetylmuramoyl-L-alanine | cytosol | 6.3.2.8 | EIZ00211_1 | -
UDP-N-acetylmuramoyl-L-alanyl-D-glutamate synthetase | ATP + D-Glutamate + UDP-N-acetylmuramoyl-L-alanine -> ADP + H+ + Phosphate + UDP-N-acetylmuramoyl-L-alanyl-D-glutamate | cytosol | 6.3.2.9 | EIZ00214_1 | -
UDP-N-acetylmuramoyl-L-alanyl-D-glutamyl-meso-2,6-diaminopimelate synthetase | Meso-2,6-Diaminoheptanedioate + ATP + UDP-N-acetylmuramoyl-L-alanyl-D-glutamate -> ADP + H+ + Phosphate + UDP-N-acetylmuramoyl-L-alanyl-D-gamma-glutamyl-meso-2,6-diaminopimelate | cytosol | 6.3.2.13 | EIZ00216_1 | -

Genes: EIY88775_1, EIY90899_1, EIY93168_1, EIY97623_1, EIY97728_1, EIZ00097_1, EIY89218_1, EIY91020_1, EIZ00140_1, EIY96360_1, EIY99230_1, EIY97662_1, EIY99679_1, EIY90149_1, EIY94945_1, EIY94178_1, EIY94948_1, EIY97712_1, EIY99517_1, EIY99792_1, EIY94654_1, EIY99240_1, EIY89304_1, EIY92624_1, EIY93171_1, EIY97625_1, EIZ00215_1, EIY94947_1, EIY96577_1, EIY99518_1, EIY98451_1, EIY99519_1, EIY94177_1, EIY94944_1, EIY97877_1, EIY99520_1, EIZ00216_1, EIY94168_1, EIZ00212_1, EIZ00214_1, EIZ00211_1, EIY92667_1, EIZ00604_1, EIY96578_1, EIY97713_1, EIY99511_1, EIY99516_1, EIY99521_1, EIY99191_1

Subsystem: Cell Envelope Biosynthesis